Cardiolipin Biosynthesis CL(18:1(9Z)/20:4(5Z,8Z,11Z,14Z)/22:6(4Z,7Z,10Z,13Z,16Z,19Z)/22:5(4Z,7Z,10Z,13Z,16Z)) (SMP0215713, PW217406)

Organism: Homo sapiens
Category: Metabolite Pathway / Metabolic

Summary:
Cardiolipin (CL) is an important component of the inner mitochondrial membrane where it constitutes about 20% of the total lipid composition. It is essential for the optimal function of numerous enzymes that are involved in mitochondrial energy metabolism (Wikipedia). Cardiolipin biosynthesis occurs mainly in the mitochondria, but there also exists an alternative synthesis route for CDP-diacylglycerol that takes place in the endoplasmic reticulum. This second route may supplement this pathway. All membrane-localized enzymes are coloured dark green in the image. First, dihydroxyacetone phosphate (or glycerone phosphate) from glycolysis is used by the cytosolic enzyme glycerol-3-phosphate dehydrogenase [NAD(+)] to synthesize sn-glycerol 3-phosphate. Second, the mitochondrial outer membrane enzyme glycerol-3-phosphate acyltransferase esterifies an acyl-group to the sn-1 position of sn-glycerol 3-phosphate to form 1-acyl-sn-glycerol 3-phosphate (lysophosphatidic acid or LPA). Third, the enzyme 1-acyl-sn-glycerol-3-phosphate acyltransferase converts LPA into phosphatidic acid (PA or 1,2-diacyl-sn-glycerol 3-phosphate) by esterifying an acyl-group to the sn-2 position of the glycerol backbone. PA is then transferred to the inner mitochondrial membrane to continue cardiolipin synthesis. Fourth, magnesium-dependent phosphatidate cytidylyltransferase catalyzes the conversion of PA into CDP-diacylglycerol. Fifth, CDP-diacylglycerol--glycerol-3-phosphate 3-phosphatidyltransferase synthesizes phosphatidylglycerophosphate (PGP). Sixth, phosphatidylglycerophosphatase and protein-tyrosine phosphatase dephosphorylates PGP to form phosphatidylglycerol (PG). Last, cardiolipin synthase catalyzes the synthesis of cardiolipin by transferring a phosphatidyl group from a second CDP-diacylglycerol to PG. It requires a divalent metal cation cofactor.

Reactions among these elements:
1. Dihydroxyacetone phosphate + NADH => Glycerol 3-phosphate + NAD; catalysed by Glycerol-3-phosphate dehydrogenase [NAD(+)], cytoplasmic (GPD1)
2. Oleoyl-CoA + Glycerol 3-phosphate => Coenzyme A + LysoPA(18:1(9Z)/0:0); catalysed by Glycerol-3-phosphate acyltransferase (GPAM), glycerol-3-phosphate acyltransferase
3. LysoPA(18:1(9Z)/0:0) + Arachidonyl-CoA => PA(18:1(9Z)/20:4(5Z,8Z,11Z,14Z)) + Coenzyme A; catalysed by 1-Acyl-sn-glycerol-3-phosphate acyltransferase epsilon (AGPAT5)
4. Cytidine triphosphate + PA(18:1(9Z)/20:4(5Z,8Z,11Z,14Z)) => Pyrophosphate + CDP-DG(18:1(9Z)/20:4(5Z,8Z,11Z,14Z)); catalysed by Phosphatidate cytidylyltransferase 2 (CDS2)
5. CDP-DG(18:1(9Z)/20:4(5Z,8Z,11Z,14Z)) + Glycerol 3-phosphate => PGP(18:1(9Z)/20:4(5Z,8Z,11Z,14Z)) + Cytidine monophosphate; catalysed by CDP-diacylglycerol--glycerol-3-phosphate 3-phosphatidyltransferase, mitochondrial (PGS1)

Proteins:
Glycerol-3-phosphate dehydrogenase [NAD(+)], cytoplasmic (GPD1, P21695); 1-Acyl-sn-glycerol-3-phosphate acyltransferase epsilon (AGPAT5, Q9NUQ2); Phosphatidate cytidylyltransferase 2 (CDS2, O95674); CDP-diacylglycerol--glycerol-3-phosphate 3-phosphatidyltransferase, mitochondrial (PGS1, Q32NB8); Phosphatidylglycerophosphatase and protein-tyrosine phosphatase 1 (PTPMT1, Q8WUK0); Cardiolipin synthase (CRLS1, Q9UJA2); Glycerol-3-phosphate acyltransferase

Genes in the diagram:
GPAM

Metabolites:
Arachidonyl-CoA; CDP-DG(18:1(9Z)/20:4(5Z,8Z,11Z,14Z)); CDP-DG(22:6(4Z,7Z,10Z,13Z,16Z,19Z)/22:5(4Z,7Z,10Z,13Z,16Z)); Coenzyme A; Cytidine monophosphate; Cytidine triphosphate; Dihydroxyacetone phosphate; Glycerol 3-phosphate; Hydrogen Ion; LysoPA(18:1(9Z)/0:0); NAD; NADH; Oleoyl-CoA; PA(18:1(9Z)/20:4(5Z,8Z,11Z,14Z)); PG(16:0/16:0); PGP(18:1(9Z)/20:4(5Z,8Z,11Z,14Z)); Phosphate; Pyrophosphate; Water

References:
PMID 16678169, PMID 21173190, PMID 22409430, PMID 16460752, PMID 24549054, PMID 7772607, PMID 14702039, PMID 17974005